1916227.0 (lanl/friendlyNets), a genome-scale metabolic model of Candidatus Gastranaerophilales bacterium HUM_14: subsystems with one or two reactions
The model file names no subsystems; reactions are grouped by the subsystem or pathway that their identifiers have in BiGG, VMH, KEGG or MetaCyc, so a group may be only a fragment of its pathway.

1. Isochorismate pyruvate-hydrolase, EC 3.3.2.1
   H2O + Isochorismate → Pyruvate + 2,3-Dihydroxy-2,3-dihydrobenzoate  (cytosol)
   Genes: DAB05585.1
Subsystem: Biosynthesis of siderophore group nonribosomal peptides

1. L-lysine carboxy-lyase (cadaverine-forming), EC 4.1.1.18
   L-Lysine + H+ → Cadaverine + CO2  (cytosol)
   Genes: DAB07869.1 or DAB07172.1
2. 6-Amino-2-oxohexanoate cyclation
   2-Oxo-6-aminocaproate → delta1-Piperideine-2-carboxylate + H2O + H+  (cytosol)
Subsystem: Lysine degradation

1. D-arabinose-5-phosphate aldose-ketose-isomerase, EC 5.3.1.13
   D-Arabinose5-phosphate ⇌ D-Ribulose5-phosphate  (cytosol)
   Genes: DAB08059.1
Subsystem: superpathway of (Kdo)2-lipid A biosynthesis

1. acetaldehyde:NAD+ oxidoreductase (CoA-acetylating), EC 1.2.1.10
   Acetaldehyde + NAD + CoA ⇌ NADH + Acetyl-CoA + H+  (cytosol)
   Genes: DAB06284.1 or DAB06346.1 or DAB07219.1 or DAB07219.1
2. L-Phenylalanine:2-oxoglutarate aminotransferase, EC 2.6.1.1, 2.6.1.5, 2.6.1.57
   2-Oxoglutarate + L-Phenylalanine ⇌ Phenylpyruvate + L-Glutamate  (cytosol)
   Genes: DAB08796.1 or DAB06136.1
Subsystem: Phenylalanine metabolism

1. UDP-N-acetyl-D-mannosamine:N-acetyl-beta-D-glucosaminyldiphosphoundecaprenol beta-1,4-N-acetylmannosaminyltransferase, EC 2.4.1.187
   UDP-N-acetyl-D-mannosamine + Undecaprenyl diphospho N-acetyl-glucosamine ⇌ N-Acetyl-beta-D-mannosaminyl-1,4-N-acetyl-D- glucosaminyldiphosphoundecaprenol + UDP  (cytosol)
   Genes: DAB05158.1
Subsystem: poly(ribitol phosphate) wall teichoic acid biosynthesis I (B. subtilis)

1. sn-Glycerol-3-phosphate:NADP+ 2-oxidoreductase, EC 1.1.1.94
   NADP + Glycerol-3-phosphate ⇌ NADPH + H+ + Glycerone-phosphate  (cytosol)
   Genes: DAB06455.1
2. sn-Glycerol-3-phosphate:NAD+ 2-oxidoreductase, EC 1.1.1.8, 1.1.1.94
   NAD + Glycerol-3-phosphate ⇌ NADH + H+ + Glycerone-phosphate  (cytosol)
   Genes: DAB06455.1
Subsystem: Glycerophospholipid metabolism

1. L-Aspartate-4-semialdehyde hydro-lyase (adding pyruvate and cyclizing), EC 4.2.1.52
   L-Aspartate4-semialdehyde + Pyruvate → Dihydrodipicolinate + 2 H2O + H+  (cytosol)
   Genes: DAB06490.1
Subsystem: L-lysine biosynthesis I

1. ATP:lipoate adenylyltransferase, EC 2.7.7.63
   Lipoate + ATP → Lipoyl-AMP + PPi  (cytosol)
   Genes: DAB06260.1
2. ATP:lipoate adenylyltransferase, EC 2.7.7.63
   (R)-Lipoic acid + ATP → PPi + Lipoyl-AMP  (cytosol)
   Genes: DAB06260.1
Subsystem: Lipoic acid metabolism

1. D-fructose-1,6-bisphosphate D-glyceraldehyde-3-phosphate-lyase (glycerone-phosphate-forming), EC 4.1.2.13
   D-fructose-1,6-bisphosphate ⇌ Glycerone-phosphate + Glyceraldehyde3-phosphate  (cytosol)
   Genes: DAB05335.1
2. S-(hydroxymethyl)glutathione synthase, EC 4.4.1.22
   Formaldehyde + GSH ⇌ S-(Hydroxymethyl)glutathione  (cytosol)
Subsystem: Methane metabolism

1. L-Proline:tRNA(Pro) ligase (AMP-forming), EC 6.1.1.15
   tRNA(Pro) + ATP + L-Proline → L-Prolyl-tRNA(Pro) + PPi + AMP + 2 H+  (cytosol)
   Genes: DAB05838.1
Subsystem: Aminoacyl-tRNA biosynthesis

1. Farnesyl diphosphate:Isopentenyl diphosphate farnesyl cistransferase, EC 2.5.1.-
   Isopentenyldiphosphate + Farnesyldiphosphate → trans,trans,cis-Geranylgeranyl diphosphate + PPi + H+  (cytosol)
   Genes: DAB05132.1
Subsystem: rubber biosynthesis

1. L-cysteinylglycine dipeptidase, EC 3.4.11.1, 3.4.11.2, 3.4.11.23
   H2O + Cys-Gly ⇌ Glycine + L-Cysteine  (cytosol)
   Genes: DAB06035.1 or DAB07216.1 or DAB07215.1
2. glutathione gamma-glutamylaminopeptidase, EC 2.3.2.2, 3.4.19.13
   L-Glutamate + Cys-Gly → H2O + GSH  (cytosol)
Subsystem: Glutathione metabolism

1. F(1)-ATPase, EC 3.6.3.14, 7.1.2.2
   ADP [cytosol] + Phosphate [cytosol] + 4 H+ [extracellular space] ⇌ H2O [cytosol] + ATP [cytosol] + 3 H+ [cytosol]
   Genes: DAB05287.1 or (DAB05293.1 and DAB05292.1)
Subsystem: ATP biosynthesis

1. alanine racemase, EC 5.1.1.1
   L-Alanine ⇌ D-Alanine  (cytosol)
   Genes: DAB04672.1
2. D-AlanineD-Alanine ligase (ADP-forming), EC 6.3.2.4
   ATP + 2 D-Alanine → ADP + Phosphate + H+ + Ala-Ala  (cytosol)
   Genes: DAB05030.1
Subsystem: D-Alanine metabolism

1. Acetoacetate:CoA ligase (AMP-forming), EC 6.2.1.16
   Acetoacetate + ATP + CoA → Acetoacetyl-CoA + PPi + AMP + H+  (cytosol)
   Genes: DAB06143.1 or DAB08769.1
Subsystem: Butanoate metabolism

1. dihydronicotinamide adenine dinucleotide-coenzyme Q reductase, EC 1.6.5.2, 1.6.5.3, 1.6.5.9
   Ubiquinone-8 + NADH + H+ → Ubiquinol-8 + NAD  (cytosol)
   Genes: DAB05146.1
Subsystem: aerobic respiration I (cytochrome c)

1. adenosine 3',5'-bisphosphate,sulfite:oxidized-thioredoxin oxidoreductase (3'-phosphoadenosine-5'-phosphosulfate -forming), EC 1.8.4.8
   3-phosphoadenylylsulfate + trdrd → Adenosine 3-5-bisphosphate + H+ + Sulfite + trdox  (cytosol)
   Genes: DAB08304.1
Subsystem: Sulfur metabolism

1. UDP-N-acetyl-D-glucosamine:undecaprenyl-phosphate N-acetyl-D-glucosamine phosphotransferase, EC 2.7.8.33
   UDP-N-acetylglucosamine + Undecaprenylphosphate ⇌ UMP + Undecaprenyl diphospho N-acetyl-glucosamine  (cytosol)
   Genes: DAB07206.1
Subsystem: enterobacterial common antigen biosynthesis

1. 4-Carboxymuconolactone carboxy-lyase, EC 4.1.1.44
   4-Carboxymuconolactone + H+ → 3-oxoadipate-enol-lactone + CO2  (cytosol)
   Genes: DAB06881.1
Subsystem: Benzoate degradation

1. 1-Deoxy-D-xylulose-5-phosphate pyruvate-lyase (carboxylating), EC 2.2.1.7
   Pyruvate + H+ + Glyceraldehyde3-phosphate → CO2 + 1-deoxy-D-xylulose5-phosphate  (cytosol)
   Genes: DAB06882.1
2. ATP:thiamin-phosphate phosphotransferase, EC 2.7.4.16
   Thiamine phosphate + ATP + H+ → ADP + TPP  (cytosol)
   Genes: DAB05500.1
Subsystem: Thiamine metabolism

1. L-aspartate 1-carboxy-lyase (beta-alanine-forming), EC 4.1.1.11, 4.1.1.15
   L-Aspartate + H+ → beta-Alanine + CO2  (cytosol)
   Genes: DAB05417.1
2. (R)-Pantoate:beta-alanine ligase (AMP-forming), EC 6.3.2.1
   ATP + beta-Alanine + Pantoate → PPi + AMP + 2 H+ + PAN  (cytosol)
   Genes: DAB07631.1
Subsystem: beta-Alanine metabolism

1. acyl-coenzyme A ligase, EC 6.2.1.3
   ocdca + ATP + CoA → PPi + AMP + H+ + strcoa  (cytosol)
   Genes: DAB06143.1 or DAB08769.1
2. acyl-coenzyme A ligase, EC 6.2.1.3
   Myristic acid + ATP + CoA → PPi + AMP + H+ + Myristoyl-CoA  (cytosol)
   Genes: DAB06143.1 or DAB08769.1
Subsystem: long-chain fatty acid activation

1. Glycerol:NAD+ oxidoreductase, EC 1.1.1.-, 1.1.1.1, 1.1.1.21
   Glycerol + NAD ⇌ NADH + H+ + D-Glyceraldehyde  (cytosol)
   Genes: DAB06284.1 or DAB06346.1 or DAB07219.1
Subsystem: Glycerolipid metabolism

1. acyl-[acyl-carrier-protein] synthetase  (n-C10:0), EC 6.2.1.20
   Decanoate + ATP + ACP → PPi + AMP + H+ + Decanoyl-ACP  (cytosol)
   Genes: DAB05329.1 or DAB09004.1 or DAB09005.1
Subsystem: 9-decynoate biosynthesis

1. L-lysine:8-amino-7-oxononanoate aminotransferase, EC 2.6.1.105
   L-Lysine + 8-Amino-7-oxononanoate ⇌ Allysine + 7-8-Diaminononanoate  (cytosol)
   Genes: DAB05253.1
Subsystem: biotin biosynthesis II

1. rxn43581_c0, EC 1.17.7.3
   Oxidized-flavodoxins + H2O + 1-Hydroxy-2-methyl-2-butenyl 4-diphosphate ⇌ Reduced-flavodoxins + 2 H+ + 2-C-methyl-D-erythritol2-4-cyclodiphosphate  (cytosol)
   Genes: DAB07673.1
Subsystem: methylerythritol phosphate pathway I

1. maltodextrin phosphorylase, EC 2.4.1.1
   Phosphate + Maltotetraose → Glucose-1-phosphate + Amylotriose  (cytosol)
   Genes: DAB08393.1
Subsystem: glycogen degradation I

1. rxn02989
   2-Amino-3-carboxymuconate semialdehyde → H2O + Quinolinate  (cytosol)
Subsystem: Tryptophan metabolism

1. RXN-8243
   H2O2 + 2-Oxo-6-aminocaproate → 5-Aminopentanoate + H2O + CO2  (cytosol)
Subsystem: L-lysine degradation VII

1. heptosyltransferase I (LPS core synthesis), EC 2.4.-.-
   kdo2-lipid a + ADP-L-glycero-D-manno-heptose + 3 H+ → heptosyl-kdo2-lipidA + ADP  (cytosol)
2. heptosyltransferase II (LPS core synthesis), EC 2.-.-.-
   ADP-L-glycero-D-manno-heptose + heptosyl-kdo2-lipidA → ADP + heptosyl-heptosyl-kdo2-lipidA  (cytosol)
Subsystem: Lipid A-core biosynthesis (E. coli K-12)

1. UTP:alpha-D-glucose-1-phosphate uridylyltransferase, EC 2.7.7.9
   UTP + Glucose-1-phosphate → PPi + UDP-glucose  (cytosol)
Subsystem: Pentose and glucuronate interconversions

1. pyridoxal 5'-phosphate synthase (glutamine hydrolyzing), EC 4.3.3.6
   L-Glutamine + ribose-5-phosphate + Glyceraldehyde3-phosphate → 3 H2O + Phosphate + Pyridoxal phosphate + L-Glutamate + H+  (cytosol)
Subsystem: pyridoxal 5'-phosphate biosynthesis II

1. rxn47267_c0, EC 6.3.2.aa
   ATP + L-Glutamate + UDP-N-acetylmuramoyl-L-alanine → UDP-N-acetyl-alpha-D-muramoyl-L-alanyl-L-glutamate + ADP + Phosphate + H+  (cytosol)
2. rxn41387_c0, EC 5.1.1.e
   H2O + ATP + UDP-N-acetyl-alpha-D-muramoyl-L-alanyl-L-glutamate → PPi + AMP + 2 H+ + UDP-N-acetylmuramoyl-L-alanyl-D-glutamate  (cytosol)
Subsystem: UDP-N-acetylmuramoyl-pentapeptide biosynthesis III (meso-diaminopimelate containing)

1. phosphate:oxaloacetate carboxy-lyase (phosphorylating), EC 4.1.1.31
   Phosphate + Oxaloacetate → Phosphoenolpyruvate + H2CO3  (cytosol)
Subsystem: mixed acid fermentation

1. rxn41492_c0
   Dehydroalanine → 2-iminiopropanoate  (cytosol)
2. rxn44493_c0
   H2O + 2-iminiopropanoate → NH3 + Pyruvate  (cytosol)
Subsystem: L-methionine biosynthesis I

1. rxn47875_c0
   L-Cysteine → H+ + H2S + Dehydroalanine  (cytosol)
Subsystem: L-cysteine degradation II